A KEGG organism pathway
Organism: Vibrio cholerae O1 LMA3984-4 (Prokaryotes > Bacteria > other Gammaproteobacteria > Vibrio)
Projected from a reference pathway through KEGG orthologs, so not all of it need apply to this organism.
Only part of this genome's gene assignments is listed here.

## Reaction sequence 1
(1) Chorismate <=> Isochorismate (R01717, EC 5.4.4.2). Catalysed by isochorismate synthase: VCLMA_A0685; menaquinone-specific isochorismate synthase: VCLMA_A1717.
(2) Isochorismate => 2-Succinyl-5-enolpyruvyl-6-hydroxy-3-cyclohexene-1-carboxylate. Isochorismate + 2-Oxoglutarate <=> 2-Succinyl-5-enolpyruvyl-6-hydroxy-3-cyclohexene-1-carboxylate + CO2 (R08165, EC 2.2.1.9). Catalysed by 2-succinyl-5-enolpyruvyl-6-hydroxy-3-cyclohexene-1-carboxylate synthase: VCLMA_A1716.
(3) 2-Succinyl-5-enolpyruvyl-6-hydroxy-3-cyclohexene-1-carboxylate => (1R,6R)-6-Hydroxy-2-succinylcyclohexa-2,4-diene-1-carboxylate. 2-Succinyl-5-enolpyruvyl-6-hydroxy-3-cyclohexene-1-carboxylate <=> (1R,6R)-6-Hydroxy-2-succinylcyclohexa-2,4-diene-1-carboxylate + Pyruvate (R08166, EC 4.2.99.20). Catalysed by 2-succinyl-6-hydroxy-2,4-cyclohexadiene-1-carboxylate synthase: VCLMA_A1715.
(4) (1R,6R)-6-Hydroxy-2-succinylcyclohexa-2,4-diene-1-carboxylate => 2-Succinylbenzoate. 2-Succinylbenzoate + H2O <=> (1R,6R)-6-Hydroxy-2-succinylcyclohexa-2,4-diene-1-carboxylate (R04031, EC 4.2.1.113). Catalysed by o-succinylbenzoate synthase: VCLMA_A1713.
(5) 2-Succinylbenzoate => 2-Succinylbenzoyl-CoA. ATP + 2-Succinylbenzoate + CoA <=> AMP + Diphosphate + 2-Succinylbenzoyl-CoA (R04030, EC 6.2.1.26). Catalysed by o-succinylbenzoate---CoA ligase: VCLMA_A1712.
(6) 2-Succinylbenzoyl-CoA <=> 1,4-Dihydroxy-2-naphthoyl-CoA. 2-Succinylbenzoyl-CoA <=> 1,4-Dihydroxy-2-naphthoyl-CoA + H2O (R07263, EC 4.1.3.36). Catalysed by naphthoate synthase: VCLMA_A1714.
(7) 1,4-Dihydroxy-2-naphthoyl-CoA => 1,4-Dihydroxy-2-naphthoate. 1,4-Dihydroxy-2-naphthoyl-CoA + H2O <=> 1,4-Dihydroxy-2-naphthoate + CoA (R07262, EC 3.1.2.28). Catalysed by 1,4-dihydroxy-2-naphthoyl-CoA hydrolase: VCLMA_B0376.
(8) 1,4-Dihydroxy-2-naphthoate + all-trans-Polyprenyl diphosphate => Demethylmenaquinol. all-trans-Polyprenyl diphosphate + 1,4-Dihydroxy-2-naphthoate <=> Demethylmenaquinol + Diphosphate + CO2 (R10757, EC 2.5.1.74). Catalysed by 1,4-dihydroxy-2-naphthoate polyprenyltransferase: VCLMA_A2363.
(9) Demethylmenaquinol => Menaquinol. Demethylmenaquinol + S-Adenosyl-L-methionine <=> Menaquinol + S-Adenosyl-L-homocysteine (R09736, EC 2.1.1.163). Catalysed by demethylmenaquinone methyltransferase / 2-methoxy-6-polyprenyl-1,4-benzoquinol methylase: ubiE (VCLMA_A0078).

## Reaction sequence 2 (genes listed for only part of it)
(1) Chorismate <=> 4-Hydroxybenzoate. 4-Hydroxybenzoate + Pyruvate <=> Chorismate (R01302, EC 4.1.3.40). Catalysed by chorismate lyase: ubiC (VCLMA_A0090).
(2) 4-Hydroxybenzoate + all-trans-Polyprenyl diphosphate => 4-Hydroxy-3-polyprenylbenzoate. all-trans-Polyprenyl diphosphate + 4-Hydroxybenzoate <=> 4-Hydroxy-3-polyprenylbenzoate + Diphosphate (R05000, EC 2.5.1.39). Catalysed by 4-hydroxybenzoate polyprenyltransferase: ubiA (VCLMA_A0089).
(3) 4-Hydroxy-3-polyprenylbenzoate => 2-Polyprenylphenol. 2-Polyprenylphenol + CO2 <=> 4-Hydroxy-3-polyprenylbenzoate (R04985, EC 4.1.1.98). Catalysed by 4-hydroxy-3-polyprenylbenzoate decarboxylase: VCLMA_A0272; flavin prenyltransferase: VCLMA_A2239.
(4) 2-Polyprenylphenol => 2-Polyprenyl-6-hydroxyphenol. 2-Polyprenylphenol + NADPH + H+ + Oxygen <=> 2-Polyprenyl-6-hydroxyphenol + NADP+ + H2O (R08768, EC 1.14.13.240). Catalysed by 2-polyprenylphenol 6-hydroxylase: VCLMA_A2177.
(5) 2-Polyprenyl-6-hydroxyphenol => 2-Polyprenyl-6-methoxyphenol. 2-Polyprenyl-6-hydroxyphenol + S-Adenosyl-L-methionine <=> 2-Polyprenyl-6-methoxyphenol + S-Adenosyl-L-homocysteine (R08769, EC 2.1.1.222). Catalysed by 2-polyprenyl-6-hydroxyphenyl methylase / 3-demethylubiquinone-9 3-methyltransferase: VCLMA_A1101.
(6) 2-Polyprenyl-6-methoxyphenol => 2-Methoxy-6-all-trans-polyprenyl-1,4-benzoquinol. Reaction R12658.
(7) 2-Methoxy-6-all-trans-polyprenyl-1,4-benzoquinol => 5-Methoxy-2-methyl-3-(all-trans-polyprenyl)benzene-1,4-diol. S-Adenosyl-L-methionine + 2-Methoxy-6-all-trans-polyprenyl-1,4-benzoquinol <=> S-Adenosyl-L-homocysteine + 5-Methoxy-2-methyl-3-(all-trans-polyprenyl)benzene-1,4-diol (R09737, EC 2.1.1.201). Catalysed by demethylmenaquinone methyltransferase / 2-methoxy-6-polyprenyl-1,4-benzoquinol methylase: ubiE.
(8) 5-Methoxy-2-methyl-3-(all-trans-polyprenyl)benzene-1,4-diol => 3-Demethylubiquinol. 5-Methoxy-2-methyl-3-(all-trans-polyprenyl)benzene-1,4-diol + Reduced acceptor + Oxygen <=> 3-Demethylubiquinol + Acceptor + H2O (R12067, EC 1.14.99.60). Catalysed by 3-demethoxyubiquinol 3-hydroxylase: VCLMA_A0822.
(9) 3-Demethylubiquinol => Ubiquinol. S-Adenosyl-L-methionine + 3-Demethylubiquinol <=> S-Adenosyl-L-homocysteine + Ubiquinol (R12657, EC 2.1.1.64). Catalysed by 2-polyprenyl-6-hydroxyphenyl methylase / 3-demethylubiquinone-9 3-methyltransferase: VCLMA_A1101.

## Further reactions
- Phylloquinone => Phylloquinol. Phylloquinone + NADH + H+ <=> Phylloquinol + NAD+ (R03816, EC 1.6.5.2). Catalysed by NAD(P)H dehydrogenase (quinone): VCLMA_A1895.
- Links 2-Polyprenyl-3-methyl-6-methoxy-1,4-benzoquinone and 2-Polyprenyl-3-methyl-5-hydroxy-6-methoxy-1,4-benzoquinone. 2-Polyprenyl-3-methyl-6-methoxy-1,4-benzoquinone + Reduced acceptor + Oxygen <=> 2-Polyprenyl-3-methyl-5-hydroxy-6-methoxy-1,4-benzoquinone + Acceptor + H2O (R08775, EC 1.14.13.-). Catalysed by 3-demethoxyubiquinol 3-hydroxylase: VCLMA_A0822.
- Menaquinone => Menaquinol. Menaquinone + H+ + NADH <=> Menaquinol + NAD+ (R02964, EC 1.6.5.2). Catalysed by NAD(P)H dehydrogenase (quinone): VCLMA_A1895.
- 3-(4-Hydroxyphenyl)pyruvate => Homogentisate. 3-(4-Hydroxyphenyl)pyruvate + Oxygen <=> Homogentisate + CO2 (R02521, EC 1.13.11.27). Catalysed by 4-hydroxyphenylpyruvate dioxygenase: VCLMA_A1183.
- 2-Polyprenyl-6-methoxy-1,4-benzoquinone + S-Adenosyl-L-methionine <=> 2-Polyprenyl-3-methyl-6-methoxy-1,4-benzoquinone + S-Adenosyl-L-homocysteine (R08774). Catalysed by demethylmenaquinone methyltransferase / 2-methoxy-6-polyprenyl-1,4-benzoquinol methylase: ubiE.

Name of this pathway: Ubiquinone and other terpenoid-quinone biosynthesis - Vibrio cholerae O1 LMA3984-4
KEGG pathway vcl00130
Class: Metabolism > Metabolism of cofactors and vitamins

## Modules complete in this genome
- Menaquinone biosynthesis, chorismate (+ polyprenyl-PP) => menaquinol (M00116)
- Ubiquinone biosynthesis, prokaryotes, chorismate (+ polyprenyl-PP) => ubiquinol (M00117)
